A KEGG organism pathway
Organism: Escherichia coli O157:H7 TW14359 (EHEC) (Prokaryotes > Bacteria > Enterobacteria > Escherichia)
Genes are placed on KEGG's reference pathway by orthology. The organism may not use every step.

[Genes]
- eaeH (ECSP_0346): putative adhesin [K13735]
- yeeJ (ECSP_2641): putative adhesin [K13735]
- ECSP_5417: putative invasin [K13735]
- espG (ECSP_4704): LEE-encoded type III secreted effector [K12785]

Name of this pathway: Bacterial invasion of epithelial cells - Escherichia coli O157:H7 TW14359 (EHEC)
KEGG pathway etw05100
Class: Human Diseases > Infectious disease: bacterial
